One subsystem of bin_066 (David-Lee86/min-com-choc), a genome-scale metabolic model of an organism or community that the file does not name: 6 reactions and 9 genes.

reaction | equation | compartment | EC | gene rule | PMID
Chorismate pyruvate-lyase (amino-accepting) | chorismate + L-glutamine → H+ + anthranilate + L-glutamate + pyruvate | cytosol | - | (bin_066_contig20_513651_514112_+) or (bin_066_contig20_515294_516310_+) or (bin_066_contig20_513415_513618_+) or (bin_066_contig20_514117_514713_+) or (bin_066_contig20_512675_513331_+) | -
N-(5-Phospho-D-ribosyl)anthranilate:pyrophosphate | anthranilate + 5-phospho-α-D-ribose 1-diphosphate → N-(5-phosphoribosyl)-anthranilate + diphosphate | cytosol | - | bin_066_contig20_515294_516310_+ | -
N-(5-Phospho-beta-D-ribosyl)anthranilate ketol-isomerase | N-(5-phosphoribosyl)-anthranilate → 1-(2-carboxyphenylamino)-1-deoxy-D-ribulose 5-phosphate | cytosol | - | (bin_066_contig20_516326_517102_+) or (bin_066_contig20_518394_518873_+) or (bin_066_contig20_517660_518439_+) or (bin_066_contig20_517089_517688_+) | -
1-(2-Carboxyphenylamino)-1-deoxy-D-ribulose-5-phosphate | H+ + 1-(2-carboxyphenylamino)-1-deoxy-D-ribulose 5-phosphate → (1S,2R)-1-C-(indol-3-yl)glycerol 3-phosphate + CO2 + H2O | cytosol | - | (bin_066_contig20_516326_517102_+) or (bin_066_contig20_515294_516310_+) | -
(1S,2R)-1-C-(indol-3-yl)glycerol 3-phosphate | (1S,2R)-1-C-(indol-3-yl)glycerol 3-phosphate → indole + D-glyceraldehyde 3-phosphate | cytosol | - | - | -
L-Serine hydro-lyase (adding indoleglycerol-phosphate) | L-serine + indole → L-tryptophan + H2O | cytosol | - | - | -

Subsystem: L-tryptophan biosynthesis